Fatty acid biosynthesis in Hydrobacter penzbergensis
Subsystem of 1235997.0 (lanl/friendlyNets), a genome-scale metabolic model of Hydrobacter penzbergensis. It holds 32 reactions and 14 genes.
The model file names no subsystems; reactions are grouped by the subsystem or pathway that their identifiers have in BiGG, VMH, KEGG or MetaCyc, so a group may be only a fragment of its pathway.

1. (3R)-3-Hydroxybutanoyl-[acyl-carrier-protein] hydro-lyase (rxn05334_c0), EC 2.3.1.85, 2.3.1.86, 4.2.1.58
   (R)-3-Hydroxyoctanoyl-[acyl-carrier protein] <=> (2E)-Octenoyl-[acp] + H2O  (cytosol)
   Genes: SDW91149.1

2. Octanoyl-[acyl-carrier protein]:malonyl-CoA C-acyltransferase(decarboxylating, oxoacyl- and enoyl-reducing) (rxn05325_c0), EC 1.3.1.9, 2.3.1.86
   NADH + H+ + (2E)-Octenoyl-[acp] => Octanoyl-ACP + NAD  (cytosol)
   Genes: SDW82877.1

3. Octanoyl-[acyl-carrier protein]:malonyl-[acyl-carrier-protein] C-acyltransferase (decarboxylating) (rxn05343_c0), EC 2.3.1.179, 2.3.1.180, 2.3.1.41
   Octanoyl-ACP + Malonyl-acyl-carrierprotein- => CO2 + 3-oxodecanoyl-acp + ACP  (cytosol)
   Genes: SDW37865.1

4. (3R)-3-Hydroxydecanoyl-[acyl-carrier-protein]:NADP+ oxidoreductase (rxn05338_c0), EC 1.1.1.100, 2.3.1.85, 2.3.1.86
   (R)-3-Hydroxydecanoyl-[acyl-carrier protein] + NADP <=> 3-oxodecanoyl-acp + NADPH + H+  (cytosol)
   Genes: SDW85899.1 or SDX03078.1 or SDX16374.1

5. [Acyl-carrier-protein] acetyltransferase (rxn05458_c0)
   hexadecanoyl-acp + CoA + H+ <=> Palmitoyl-CoA + ACP  (cytosol)
   Genes: SDW35081.1

6. Malonyl-CoA:[acyl-carrier-protein] S-malonyltransferase (rxn05465_c0), EC 2.3.1.39, 2.3.1.85, 2.3.1.86
   H+ + Malonyl-CoA + ACP <=> CoA + Malonyl-acyl-carrierprotein-  (cytosol)
   Genes: SDW35081.1 or SDW37897.1

7. butyryl-[acyl-carrier protein]:malonyl-[acyl-carrier-protein] C-acyltransferase (decarboxylating) (rxn05346_c0), EC 2.3.1.179, 2.3.1.180, 2.3.1.41
   Butyryl-ACP + Malonyl-acyl-carrierprotein- => 3-Oxohexanoyl-[acp] + CO2 + ACP  (cytosol)
   Genes: SDW37865.1

8. (3R)-3-Hydroxyhexanoyl-[acyl-carrier-protein]:NADP+ oxidoreductase (rxn05337_c0), EC 1.1.1.100, 2.3.1.85, 2.3.1.86
   D-3-Hydroxyhexanoyl-[acp] + NADP <=> NADPH + 3-Oxohexanoyl-[acp]  (cytosol)
   Genes: SDW85899.1 or SDX03078.1 or SDX16374.1

9. acetyl-CoA:[acyl-carrier-protein] S-acetyltransferase (rxn05349_c0), EC 2.3.1.179, 2.3.1.180, 2.3.1.38
   Acetyl-CoA + ACP <=> CoA + Acetyl-ACP  (cytosol)
   Genes: SDW37897.1

10. Acyl-[acyl-carrier-protein]:malonyl-[acyl-carrier-protein] C-acyltransferase (decarboxylating) (rxn05347_c0), EC 2.3.1.179, 2.3.1.180, 2.3.1.41
   Acetyl-ACP + Malonyl-acyl-carrierprotein- => CO2 + Acetoacetyl-ACP + ACP  (cytosol)
   Genes: SDW37865.1

11. (3R)-3-Hydroxybutanoyl-[acyl-carrier protein]:NADP+ oxidoreductase (rxn05339_c0), EC 1.1.1.100, 2.3.1.85, 2.3.1.86
   NADP + (R)-3-Hydroxybutanoyl-[acyl-carrier protein] <=> NADPH + Acetoacetyl-ACP  (cytosol)
   Genes: SDW85899.1 or SDX03078.1 or SDX16374.1

12. hexanoyl-[acyl-carrier protein]:malonyl-[acyl-carrier-protein] C-acyltransferase (decarboxylating) (rxn05350_c0), EC 2.3.1.179, 2.3.1.180, 2.3.1.41
   Hexanoyl-ACP + H+ + Malonyl-acyl-carrierprotein- => 3-oxooctanoyl-acp + CO2 + ACP  (cytosol)
   Genes: SDW37865.1

13. (3R)-3-Hydroxyoctanoyl-[acyl-carrier-protein]:NADP+ oxidoreductase (rxn05341_c0), EC 1.1.1.100, 2.3.1.85, 2.3.1.86
   NADP + (R)-3-Hydroxyoctanoyl-[acyl-carrier protein] <=> NADPH + H+ + 3-oxooctanoyl-acp  (cytosol)
   Genes: SDW85899.1 or SDX03078.1 or SDX16374.1

14. FabH (rxn08766_c0), EC 2.3.1.180
   Acetyl-CoA + Malonyl-acyl-carrierprotein- => Acetoacetyl-ACP + CoA + CO2  (cytosol)
   Genes: SDW35005.1 or SDW69374.1

15. Decanoyl-[acyl-carrier protein]:malonyl-[acyl-carrier-protein] C-acyltransferase (decarboxylating) (rxn05348_c0), EC 2.3.1.179, 2.3.1.180, 2.3.1.41
   Decanoyl-ACP + Malonyl-acyl-carrierprotein- => 3-oxododecanoyl-acp + CO2 + ACP  (cytosol)
   Genes: SDW37865.1

16. (3R)-3-Hydroxydodecanoyl-[acyl-carrier-protein]:NADP+ oxidoreductase (rxn05340_c0), EC 1.1.1.100, 2.3.1.85, 2.3.1.86
   D-3-Hydroxydodecanoyl-[acp] + NADP <=> NADPH + 3-oxododecanoyl-acp  (cytosol)
   Genes: SDW85899.1 or SDX03078.1 or SDX16374.1

17. dodecanoyl-[acyl-carrier-protein]:malonyl-[acyl-carrier-protein] C-acyltransferase (decarboxylating) (rxn05345_c0), EC 2.3.1.179, 2.3.1.180, 2.3.1.41
   Dodecanoyl-ACP + Malonyl-acyl-carrierprotein- => 3-oxotetradecanoyl-acp + CO2 + ACP  (cytosol)
   Genes: SDW37865.1

18. (3R)-3-Hydroxytetradecanoyl-[acyl-carrier-protein]:NADP+ oxidoreductase (rxn05342_c0), EC 1.1.1.100, 2.3.1.85, 2.3.1.86
   NADP + HMA <=> NADPH + 3-oxotetradecanoyl-acp  (cytosol)
   Genes: SDW85899.1 or SDX03078.1 or SDX16374.1

19. Tetradecanoyl-[acyl-carrier protein]:malonyl-[acyl-carrier-protein] C-acyltransferase (decarboxylating) (rxn05344_c0), EC 2.3.1.179, 2.3.1.180, 2.3.1.41
   Myristoyl-ACP + Malonyl-acyl-carrierprotein- => CO2 + 3-oxohexadecanoyl-acp + ACP  (cytosol)
   Genes: SDW37865.1

20. (3R)-3-Hydroxypalmitoyl-[acyl-carrier-protein]:NADP+ oxidoreductase (rxn05336_c0), EC 1.1.1.100, 2.3.1.85, 2.3.1.86
   R-3-hydroxypalmitoyl-acyl-carrierprotein- + NADP <=> 3-oxohexadecanoyl-acp + NADPH  (cytosol)
   Genes: SDW85899.1 or SDX03078.1 or SDX16374.1

21. (3R)-3-Hydroxybutanoyl-[acyl-carrier-protein] hydro-lyase (rxn05329_c0), EC 4.2.1.58
   (R)-3-Hydroxybutanoyl-[acyl-carrier protein] <=> But-2-enoyl-[acyl-carrier protein] + H2O  (cytosol)
   Genes: SDW91149.1

22. Butyryl-[acyl-carrier protein]:malonyl-CoA C-acyltransferase(decarboxylating, oxoacyl- and enoyl-reducing) (rxn05322_c0), EC 1.3.1.9, 2.3.1.86
   NADH + 2 H+ + But-2-enoyl-[acyl-carrier protein] => NAD + Butyryl-ACP  (cytosol)
   Genes: SDW82877.1

23. Decanoyl-[acyl-carrier protein]:malonyl-CoA C-acyltransferase(decarboxylating, oxoacyl- and enoyl-reducing) (rxn05327_c0), EC 1.3.1.9, 2.3.1.86
   (2E)-Decenoyl-[acp] + NADH + 2 H+ => NAD + Decanoyl-ACP  (cytosol)
   Genes: SDW82877.1

24. (3R)-3-Hydroxybutanoyl-[acyl-carrier-protein] hydro-lyase (rxn05330_c0), EC 2.3.1.85, 2.3.1.86, 4.2.1.58
   D-3-Hydroxyhexanoyl-[acp] <=> (2E)-Hexenoyl-[acp] + H2O  (cytosol)
   Genes: SDW91149.1

25. Hexanoyl-[acyl-carrier protein]:malonyl-CoA C-acyltransferase(decarboxylating, oxoacyl- and enoyl-reducing) (rxn05326_c0), EC 1.3.1.9, 2.3.1.86
   NADH + H+ + (2E)-Hexenoyl-[acp] => NAD + Hexanoyl-ACP  (cytosol)
   Genes: SDW82877.1

26. Palmitate:CoA ligase (AMP-forming) (rxn00947_c0), EC 6.2.1.3
   Palmitate + ATP + CoA => PPi + AMP + H+ + Palmitoyl-CoA  (cytosol)
   Genes: SDX48971.1

27. (3R)-3-Hydroxybutanoyl-[acyl-carrier-protein] hydro-lyase (rxn05331_c0), EC 2.3.1.85, 2.3.1.86, 4.2.1.58
   D-3-Hydroxydodecanoyl-[acp] <=> H2O + (2E)-Dodecenoyl-[acp]  (cytosol)
   Genes: SDW91149.1

28. Dodecanoyl-[acyl-carrier protein]:malonyl-CoA C-acyltransferase(decarboxylating, oxoacyl- and enoyl-reducing) (rxn05324_c0), EC 1.3.1.9, 2.3.1.86
   (2E)-Dodecenoyl-[acp] + NADH + 2 H+ => Dodecanoyl-ACP + NAD  (cytosol)
   Genes: SDW82877.1

29. Acetyl-CoA:carbon-dioxide ligase (ADP-forming) (rxn00533_c0), EC 6.4.1.2
   ATP + Acetyl-CoA + H2CO3 => ADP + Phosphate + H+ + Malonyl-CoA  (cytosol)
   Genes: SDX50650.1 or SDW13321.1 or SDW07040.1

30. Tetradecanoyl-[acyl-carrier protein]:malonyl-CoA C-acyltransferase(decarboxylating, oxoacyl- and enoyl-reducing) (rxn05323_c0), EC 1.3.1.9, 2.3.1.86
   (2E)-Tetradecenoyl-[acp] + NADH + 2 H+ => NAD + Myristoyl-ACP  (cytosol)
   Genes: SDW82877.1

31. (3R)-3-Hydroxypalmitoyl-[acyl-carrier-protein] hydro-lyase (rxn05332_c0), EC 2.3.1.85, 2.3.1.86, 4.2.1.61
   R-3-hydroxypalmitoyl-acyl-carrierprotein- <=> H2O + (2E)-Hexadecenoyl-[acp]  (cytosol)
   Genes: SDW91149.1

32. Hexadecanoyl-[acyl-carrier protein]:malonyl-CoA C-acyltransferase(decarboxylating, oxoacyl- and enoyl-reducing) (rxn05328_c0), EC 1.3.1.9, 2.3.1.86
   (2E)-Hexadecenoyl-[acp] + NADH + H+ => NAD + hexadecanoyl-acp  (cytosol)
   Genes: SDW82877.1

Genes: SDW91149.1, SDW37865.1, SDW82877.1, SDW35005.1, SDW69374.1, SDW35081.1, SDW85899.1, SDX03078.1, SDX16374.1, SDW37897.1, SDX48971.1, SDX50650.1, SDW13321.1, SDW07040.1